Path2Models BMID000000142757: Fatty acid elongation
Organism: Rickettsia prowazekii str. NMRC Madrid E
13 reactions and 2 genes.
The model assigns no subsystems; reactions are grouped by the KEGG pathway of their KEGG reaction, so a group may be only a fragment of its pathway. Arrows are two-way because the pipeline did not curate directions.

- CoA + 3-oxohexanoyl-CoA <-> acetyl-CoA(4-) + butanoyl-CoA in the intracellular. butanoyl-CoA:acetyl-CoA C-butanoyltransferase (EC 2.3.1.155, 2.3.1.16, 2.3.1.9), encoded by H374_3110.
- H(+) + NADH(2-) + 3-oxohexanoyl-CoA <-> (S)-3-hydroxyhexanoyl-CoA + NAD(+) in the intracellular. (S)-hydroxyhexanoyl-CoA:NAD+ oxidoreductase (EC 1.1.1.211, 1.1.1.35), encoded by H374_5070.
- H2O + trans-hex-2-enoyl-CoA <-> (S)-3-hydroxyhexanoyl-CoA in the intracellular. (S)-Hydroxyhexanoyl-CoA hydro-lyase (EC 4.2.1.-, 4.2.1.17, 4.2.1.74), encoded by H374_5070.
- H(+) + NADH(2-) + 3-oxooctanoyl-CoA <-> (S)-3-hydroxyoctanoyl-CoA + NAD(+) in the intracellular. (S)-hydroxyoctanoyl-CoA:NAD+ oxidoreductase (EC 1.1.1.211, 1.1.1.35), encoded by H374_5070.
- H2O + trans-oct-2-enoyl-CoA <-> (S)-3-hydroxyoctanoyl-CoA in the intracellular. (S)-Hydroxyoctanoyl-CoA hydro-lyase (EC 4.2.1.17, 4.2.1.74), encoded by H374_5070.
- H(+) + NADH(2-) + 3-oxodecanoyl-CoA <-> (S)-3-hydroxydecanoyl-CoA + NAD(+) in the intracellular. (S)-hydroxydecanoyl-CoA:NAD+ oxidoreductase (EC 1.1.1.211, 1.1.1.35), encoded by H374_5070.
- H2O + trans-dec-2-enoyl-CoA <-> (S)-3-hydroxydecanoyl-CoA in the intracellular. (S)-Hydroxydecanoyl-CoA hydro-lyase (EC 4.2.1.17, 4.2.1.74), encoded by H374_5070.
- H(+) + NADH(2-) + 3-oxolauroyl-CoA <-> (S)-3-hydroxylauroyl-CoA + NAD(+) in the intracellular. (S)-3-hydroxydodecanoyl-CoA:NAD+ oxidoreductase (EC 1.1.1.211, 1.1.1.35), encoded by H374_5070.
- H2O + trans-dodec-2-enoyl-CoA(4-) <-> (S)-3-hydroxylauroyl-CoA in the intracellular. (S)-3-Hydroxydodecanoyl-CoA hydro-lyase (EC 4.2.1.17, 4.2.1.74), encoded by H374_5070.
- H(+) + NADH(2-) + 3-oxotetradecanoyl-CoA <-> (S)-3-hydroxytetradecanoyl-CoA + NAD(+) in the intracellular. (S)-3-Hydroxytetradecanoyl-CoA:NAD+ oxidoreductase (EC 1.1.1.211, 1.1.1.35), encoded by H374_5070.
- H2O + trans-tetradec-2-enoyl-CoA <-> (S)-3-hydroxytetradecanoyl-CoA in the intracellular. (S)-3-Hydroxytetradecanoyl-CoA hydro-lyase (EC 4.2.1.17, 4.2.1.74), encoded by H374_5070.
- H(+) + NADH(2-) + 3-oxopalmitoyl-CoA(4-) <-> NAD(+) + (S)-3-hydroxypalmitoyl-CoA in the intracellular. (S)-3-Hydroxyhexadecanoyl-CoA:NAD+ oxidoreductase (EC 1.1.1.211, 1.1.1.35), encoded by H374_5070.
- H2O + (E)-hexadec-2-enoyl-CoA <-> (S)-3-hydroxypalmitoyl-CoA in the intracellular. (S)-3-Hydroxyhexadecanoyl-CoA hydro-lyase (EC 4.2.1.17, 4.2.1.74), encoded by H374_5070.

Genes: H374_3110, H374_5070